P3_H5 (Mvgnu/glyclact): Starch and sucrose metabolism
Organism: an organism or community that the file does not name
11 reactions and 10 genes.
The model file names no subsystems; reactions are grouped by the subsystem or pathway that their identifiers have in BiGG, VMH, KEGG or MetaCyc, so a group may be only a fragment of its pathway.

- Cellobiose 6 phosphate C12H21O14P + H2O => D-Glucose 6-phosphate + D-Glucose + 2 H+ in the cytosol. 6PHBG_2, encoded by GLKHGKOO_02176 or GLKHGKOO_03903.
- H2O + Alpha,alpha'-Trehalose 6-phosphate <=> D-Fructose + D-Glucose 6-phosphate in the cytosol. Beta-fructofuranosidase, encoded by GLKHGKOO_02972. MetaNetX MNXR99591.
- H2O + Maltose 6'-phosphate <=> D-Glucose 6-phosphate + D-Glucose in the cytosol. Maltose 6  phosphate glucosidase (EC 3.2.1.122), encoded by GLKHGKOO_03474. Rhea 20421, 20422; KEGG R00838, R06115; MetaNetX MNXR101336.
- Cellobiose + H2O <=> 2 D-Glucose in the cytosol. Beta-glucosidase (EC 3.2.1.21, 3.2.1.74), encoded by GLKHGKOO_00639 or GLKHGKOO_02949. KEGG R00306, R06104; MetaNetX MNXR96241.
- ATP + Maltose <=> ADP + H+ + Alpha-maltose 1-phosphate in the cytosol. RXN-12960, encoded by GLKHGKOO_01979.
- 2 Alpha-maltose 1-phosphate => Glycogen 4 units linear glucan + 2 Phosphate in the cytosol. Maltosyltransferase  4 units specific, no gene assigned.
- Glycogen 4 units linear glucan + 4 Phosphate => 4 D-Glucose 1-phosphate in the cytosol. Glycogen phosphorylase  4 units, no gene assigned.
- H2O + Maltose => 2 D-Glucose in the cytosol. Alpha glucosidase (EC 3.2.1.20), encoded by GLKHGKOO_00724. KEGG R00028; MetaNetX MNXR101350.
- Maltose + Phosphate => Beta D Glucose 1 phosphate + D-Glucose in the cytosol. Maltose phosphorylase (EC 2.4.1.8), encoded by GLKHGKOO_01972. Rhea 21116, 21117; KEGG R01555, R06040; MetaNetX MNXR101717.
- Beta D Glucose 1 phosphate => D-Glucose 6-phosphate in the cytosol. PGMT_2, no gene assigned.
- Maltose + Phosphate => H2O + Maltose 6'-phosphate in the cytosol. MNXR86162, encoded by GLKHGKOO_00043.